# Cyanoamino acid metabolism - Streptomyces sp. CA-256286
KEGG pathway stcz00460
Organism: Streptomyces sp. CA-256286 (Prokaryotes > Bacteria > Actinomycetota > Streptomyces)
Genes are placed on KEGG's reference pathway by orthology. The organism may not use every step.
Only part of this genome's gene assignments is listed here.
Class: Metabolism > Metabolism of other amino acids

## Reactions
3-Cyano-L-alanine => gamma-Glutamyl-beta-cyanoalanine. 3-Cyano-L-alanine + L-Glutamate <=> gamma-Glutamyl-beta-cyanoalanine + H2O (R03970, EC 2.3.2.2). Catalysed by gamma-glutamyltranspeptidase / glutathione hydrolase: ggt (JHY03_59170).
3-Aminopropiononitrile => gamma-Glutamyl-beta-aminopropiononitrile. 3-Aminopropiononitrile + L-Glutamate <=> gamma-Glutamyl-beta-aminopropiononitrile + H2O (R03971, EC 2.3.2.2). Catalysed by gamma-glutamyltranspeptidase / glutathione hydrolase: ggt.
Dhurrin => (S)-4-Hydroxymandelonitrile. Dhurrin + H2O <=> (S)-4-Hydroxymandelonitrile + beta-D-Glucose (R10035, EC 3.2.1.21). Catalysed by beta-glucosidase: JHY03_02620; beta-glucosidase: JHY03_39100, JHY03_47230.
Prunasin => Mandelonitrile. Prunasin + H2O <=> Mandelonitrile + D-Glucose (R02558, EC 3.2.1.21). Catalysed by beta-glucosidase: JHY03_02620; beta-glucosidase: JHY03_39100, JHY03_47230.
Amygdalin => Prunasin. Prunasin + D-Glucose <=> Amygdalin + H2O (R02985, EC 3.2.1.21). Catalysed by beta-glucosidase: JHY03_02620; beta-glucosidase: JHY03_39100, JHY03_47230.
Lotaustralin => (2R)-2-Hydroxy-2-methylbutanenitrile. Lotaustralin + H2O <=> (2R)-2-Hydroxy-2-methylbutanenitrile + beta-D-Glucose (R10039, EC 3.2.1.21). Catalysed by beta-glucosidase: JHY03_02620; beta-glucosidase: JHY03_39100, JHY03_47230.
Linamarin => Acetone cyanohydrin. Linamarin + H2O <=> Acetone cyanohydrin + beta-D-Glucose (R10040, EC 3.2.1.21). Catalysed by beta-glucosidase: JHY03_02620; beta-glucosidase: JHY03_39100, JHY03_47230.
